Tyrosine metabolism in Corynebacterium pseudotuberculosis 3/99-5
Subsystem of Path2Models BMID000000140262, a genome-scale metabolic model of Corynebacterium pseudotuberculosis 3/99-5. It holds 7 reactions and 9 genes.
The model assigns no subsystems; reactions are grouped by the KEGG pathway of their KEGG reaction, so a group may be only a fragment of its pathway. Arrows are two-way because the pipeline did not curate directions.

1. Succinate-semialdehyde:NADP+ oxidoreductase (MNXR4910_i), EC 1.2.1.16, 1.2.1.79
   2 H(+) + succinate(2-) + NADPH ⇌ 4-oxobutanoate + H2O + NADP(+)  (intracellular)
   Genes: Cp3995_0650 or Cp3995_1986 or MetaCyc_GJTM_671_MONOMER

2. Succinate-semialdehyde:NAD+ oxidoreductase (MNXR4909_i), EC 1.2.1.16, 1.2.1.24
   2 H(+) + NADH(2-) + succinate(2-) ⇌ 4-oxobutanoate + H2O + NAD(+)  (intracellular)
   Genes: Cp3995_0650 or Cp3995_1986

3. 3,4-dihydroxyphenylethyleneglycol:NAD+ oxidoreductase (MNXR111_i), EC 1.1.1.1
   3,4-dihydroxyphenylethyleneglycol + NAD(+) ⇌ H(+) + NADH(2-) + 3,4-dihydroxymandelaldehyde  (intracellular)
   Genes: Cp3995_1944

4. 3-fumarylpyruvate fumarylhydrolase (MNXR14732_i), EC 3.7.1.-, 3.7.1.20, 3.7.1.5
   H2O + 3-fumarylpyruvate ⇌ H(+) + pyruvate + fumarate(2-)  (intracellular)
   Genes: Cp3995_0153

5. L-tyrosine:pyruvate aminotransferase (MNXR18726_i), EC 2.6.1.58
   pyruvate + L-tyrosine zwitterion ⇌ 3-(4-hydroxyphenyl)pyruvate + L-alanine zwitterion  (intracellular)
   Genes: Cp3995_0123 or Cp3995_1397 or Cp3995_1533

6. L-tyrosine:2-oxoglutarate aminotransferase (MNXR32524_i), EC 2.6.1.1, 2.6.1.5, 2.6.1.57, 2.6.1.9
   2-oxoglutarate + L-tyrosine zwitterion ⇌ 3-(4-hydroxyphenyl)pyruvate + L-glutamate  (intracellular)
   Genes: Cp3995_0123 or Cp3995_1397 or Cp3995_1533 or MetaCyc_GJTM_128_MONOMER

7. L-Tyrosine:oxygen oxidoreductase (deaminating) (MNXR14134_i), EC 1.4.3.2
   H(+) + H2O + dioxygen + L-tyrosine zwitterion ⇌ H(+) + NH4(+) + 3-(4-hydroxyphenyl)pyruvate + hydrogen peroxide  (intracellular)
   Genes: Cp3995_0123 or Cp3995_1397 or Cp3995_1533